Inositol phosphate metabolism in Arthrobacter castelli DSM 16402
Subsystem of AGORA 1.03 Arthrobacter castelli DSM 16402, a genome-scale metabolic model of Arthrobacter castelli DSM 16402. It holds 11 reactions and 13 genes.

reaction | equation | compartment | EC | gene rule | PMID
MI1PI: Myo-inositol-1-phosphate isomerase | 1D-myo-inositol 1-phosphate(2-) <=> D-Glucose 6-phosphate | cytosol | - | g.207043.CDS.3887 | -
MI1PP: Myo-Inositol 1-Phosphatase | H2O + 1D-myo-inositol 1-phosphate(2-) => myo-inositol + phosphate | cytosol | 3.1.3.25 | g.207043.CDS.3689 | -
INS2D: inositol 2 dehydrogenase | myo-inositol + NAD+ => 2-Inosose + H+ + NADH | cytosol | 1.1.1.18 | g.207043.CDS.138 or g.207043.CDS.3377 or g.207043.CDS.2898 or g.207043.CDS.2904 or g.207043.CDS.2361 or g.207043.CDS.0 | -
2INSD: 2-Inosose dehydratase | 2-Inosose => D-2,3-Diketo 4-deoxy-epi-inositol + H2O | cytosol | 4.2.1.44 | g.207043.CDS.2820 | -
DKDID: D-2,3-Diketo 4-deoxy-epi-inositol dehydratase | D-2,3-Diketo 4-deoxy-epi-inositol + H2O => 2-deoxy-5-keto-D-gluconic acid + H+ | cytosol | 3.7.1 | g.207043.CDS.2283 | -
5DGCLURI: 5-deoxy-glucuronate isomerase (EC 5.3.1.-) | 5-Deoxy glucuronic acid <=> 2-deoxy-5-keto-D-gluconic acid | cytosol | - | g.207043.CDS.2622 | -
D5KGK: 2-Deoxy-5-Keto-D-gluconate kinase | ATP + 2-deoxy-5-keto-D-gluconic acid => ADP + 6-phosphonato-5-dehydro-2-deoxy-D-gluconate(3-) + H+ | cytosol | 2.7.1.92 | g.207043.CDS.2319 and g.207043.CDS.2622 | -
D5KGPA: 2-Deoxy-5-keto-D-gluconate 6-phosphate aldolase | 6-phosphonato-5-dehydro-2-deoxy-D-gluconate(3-) => Dihydroxyacetone phosphate + 3-oxopropanoate | cytosol | 4.1.2.29 | g.207043.CDS.2144 | -
DKDID2: D-2,3-Dikety 4-deoxy-epi-inisitol dehydratase | D-2,3-Diketo 4-deoxy-epi-inositol + H2O => 5-Deoxy glucuronic acid + H+ | cytosol | - | g.207043.CDS.2283 | -
MI3PP: Myo-Inositol 3-Phosphatase | H2O + 1D-myo-inositol 3-phosphate(2-) => myo-inositol + phosphate | cytosol | 3.1.3.25 | g.207043.CDS.3689 | -
MI4PP: Myo-Inositol 4-Phosphatase | H2O + 1D-myo-inositol 4-phosphate(2-) => myo-inositol + phosphate | cytosol | 3.1.3.25 | g.207043.CDS.3689 | -

Genes: g.207043.CDS.2820, g.207043.CDS.2622, g.207043.CDS.2319, g.207043.CDS.2144, g.207043.CDS.2283, g.207043.CDS.138, g.207043.CDS.3377, g.207043.CDS.2898, g.207043.CDS.2904, g.207043.CDS.2361, g.207043.CDS.0, g.207043.CDS.3887, g.207043.CDS.3689